Lactobacillus nodensis DSM 19682 = JCM 14932 = NBRC 107160 (Tjmoutinho/Lactobacillus): Nicotinate and nicotinamide metabolism
Organism: Companilactobacillus nodensis DSM 19682 = JCM 14932 = NBRC 107160
8 reactions and 8 genes.
The model file names no subsystems; reactions are grouped by the subsystem or pathway that their identifiers have in BiGG, VMH, KEGG or MetaCyc, so a group may be only a fragment of its pathway.

- H2O + Nicotinamide -> NH3 + Niacin in the cytosol. Nicotinamide amidohydrolase (EC 3.5.1.19, 3.5.1.4), encoded by 1423775_._4_._peg_._1203.
- PPi + Nicotinate ribonucleotide <-> PRPP + Niacin in the cytosol. Nicotinate D-ribonucleotide:diphosphate phosphoribosyltransferase (EC 2.4.2.11), encoded by 1423775_._4_._peg_._1539 or 1423775_._4_._peg_._2687.
- H+ + PRPP + Quinolinate -> CO2 + PPi + Nicotinate ribonucleotide in the cytosol. Nicotinate-nucleotide:pyrophosphate phosphoribosyltransferase (carboxylating) (EC 2.4.2.19), encoded by 1423775_._4_._peg_._1556.
- ATP + Nicotinate ribonucleotide <-> PPi + Deamido-NAD in the cytosol. ATP:nicotinamide-nucleotide adenylyltransferase (EC 2.7.7.1, 2.7.7.18), encoded by 1423775_._4_._peg_._110 or 1423775_._4_._peg_._110.
- ATP + NH3 + Deamido-NAD -> NAD + PPi + AMP + 2 H+ in the cytosol. deamido-NAD+:ammonia ligase (AMP-forming) (EC 6.3.1.5, 6.3.5.1), encoded by 1423775_._4_._peg_._1540.
- ATP + N-Ribosylnicotinamide <-> ADP + H+ + Nicotinamide ribonucleotide in the cytosol. ATP:N-ribosylnicotinamide 5'-phosphotransferase (EC 2.7.1.22), encoded by 1423775_._4_._peg_._214.
- ATP + Nicotinamide ribonucleotide <-> NAD + PPi in the cytosol. ATP:nicotinamide-nucleotide adenylyltransferase (EC 2.7.7.1, 2.7.7.18), encoded by 1423775_._4_._peg_._110.
- ATP + NAD <-> NADP + ADP + H+ in the cytosol. ATP:NAD+ 2'-phosphotransferase (EC 2.7.1.23), encoded by 1423775_._4_._peg_._1713.

Genes: 1423775_._4_._peg_._1556, 1423775_._4_._peg_._1203, 1423775_._4_._peg_._110, 1423775_._4_._peg_._1539, 1423775_._4_._peg_._2687, 1423775_._4_._peg_._214, 1423775_._4_._peg_._1713, 1423775_._4_._peg_._1540